# Biosynthesis of cofactors - Gordonia sp. YC-JH1 (part 1 of 2)
KEGG pathway goc01240
Organism: Gordonia sp. YC-JH1 (Prokaryotes > Bacteria > Actinomycetota > Gordonia)
Genes are placed on KEGG's reference pathway by orthology. The organism may not use every step.
Class: Pathway map

[Heme biosynthesis, bacteria, glutamyl-tRNA => coproporphyrin III => heme (module M00926, complete in this genome)]
1) L-Glutamyl-tRNA(Glu) => (S)-4-Amino-5-oxopentanoate. L-Glutamyl-tRNA(Glu) + NADPH + H+ <=> (S)-4-Amino-5-oxopentanoate + tRNA(Glu) + NADP+ (R04109, EC 1.2.1.70). Catalysed by glutamyl-tRNA reductase: CXX93_00140.
2) (S)-4-Amino-5-oxopentanoate => 5-Aminolevulinate. 5-Aminolevulinate <=> (S)-4-Amino-5-oxopentanoate (R02272, EC 5.4.3.8). Catalysed by glutamate-1-semialdehyde 2,1-aminomutase: hemL (CXX93_00100).
3) 5-Aminolevulinate => Porphobilinogen. 2 5-Aminolevulinate <=> Porphobilinogen + 2 H2O (R00036, EC 4.2.1.24). Catalysed by porphobilinogen synthase: CXX93_00125.
4) Porphobilinogen => Hydroxymethylbilane. 4 Porphobilinogen + H2O <=> Hydroxymethylbilane + 4 Ammonia (R00084, EC 2.5.1.61). Catalysed by hydroxymethylbilane synthase: CXX93_00135.
5) Hydroxymethylbilane => Uroporphyrinogen III. Hydroxymethylbilane <=> Uroporphyrinogen III + H2O (R03165, EC 4.2.1.75). Catalysed by uroporphyrinogen-III synthase: CXX93_14815; uroporphyrinogen III methyltransferase / synthase: CXX93_00130.
6) Uroporphyrinogen III => Coproporphyrinogen III. Uroporphyrinogen III <=> Coproporphyrinogen III + 4 CO2 (R03197, EC 4.1.1.37). Catalysed by uroporphyrinogen decarboxylase: CXX93_13455.
7) Coproporphyrinogen III => Coproporphyrin III. Coproporphyrinogen III + 3 Oxygen <=> Coproporphyrin III + 3 Hydrogen peroxide (R04178, EC 1.3.3.15). Catalysed by protoporphyrinogen/coproporphyrinogen III oxidase: hemG (CXX93_13450).
8) Coproporphyrin III => Fe-coproporphyrin III. Fe-coproporphyrin III + 2 H+ <=> Coproporphyrin III + Fe2+ (R11329, EC 4.99.1.9). Catalysed by protoporphyrin/coproporphyrin ferrochelatase: CXX93_12695.
9) Fe-coproporphyrin III => Heme. Fe-coproporphyrin III + 2 Hydrogen peroxide <=> Heme + 2 CO2 + 4 H2O (R11522, EC 1.3.98.5). Catalysed by hydrogen peroxide-dependent heme synthase: CXX93_13445.

[Siroheme biosynthesis, glutamyl-tRNA => siroheme (module M00846, complete in this genome)]
1) L-Glutamyl-tRNA(Glu) => (S)-4-Amino-5-oxopentanoate. Reaction R04109 (CXX93_00140), as in step 1 of module M00926.
2) (S)-4-Amino-5-oxopentanoate => 5-Aminolevulinate. Reaction R02272 (hemL), as in step 2 of module M00926.
3) 5-Aminolevulinate => Porphobilinogen. Reaction R00036 (CXX93_00125), as in step 3 of module M00926.
4) Porphobilinogen => Hydroxymethylbilane. Reaction R00084 (CXX93_00135), as in step 4 of module M00926.
5) Hydroxymethylbilane => Uroporphyrinogen III. Reaction R03165 (CXX93_14815, CXX93_00130), as in step 5 of module M00926.
6) Uroporphyrinogen III => Precorrin 2. 2 S-Adenosyl-L-methionine + Uroporphyrinogen III <=> 2 S-Adenosyl-L-homocysteine + Precorrin 2 (R03194, EC 2.1.1.107). Catalysed by uroporphyrin-III C-methyltransferase / precorrin-2 dehydrogenase / sirohydrochlorin ferrochelatase: cobA (CXX93_14155); uroporphyrinogen III methyltransferase / synthase: CXX93_00130.
7) Precorrin 2 => Sirohydrochlorin. Precorrin 2 + NAD+ <=> Sirohydrochlorin + NADH + H+ (R03947, EC 1.3.1.76). Catalysed by uroporphyrin-III C-methyltransferase / precorrin-2 dehydrogenase / sirohydrochlorin ferrochelatase: cobA.
8) Sirohydrochlorin => Siroheme. Siroheme + 2 H+ <=> Fe2+ + Sirohydrochlorin (R02864, EC 4.99.1.4). Catalysed by uroporphyrin-III C-methyltransferase / precorrin-2 dehydrogenase / sirohydrochlorin ferrochelatase: cobA.

[Tetrahydrofolate biosynthesis, GTP => THF (module M00126, complete in this genome)]
1) GTP => Formamidopyrimidine nucleoside triphosphate. GTP + H2O <=> Formamidopyrimidine nucleoside triphosphate (R00428, EC 3.5.4.16). Catalysed by GTP cyclohydrolase IA: folE (CXX93_05800).
2) Formamidopyrimidine nucleoside triphosphate => 2,5-Diaminopyrimidine nucleoside triphosphate. Formamidopyrimidine nucleoside triphosphate + H2O <=> 2,5-Diaminopyrimidine nucleoside triphosphate + Formate (R05046, EC 3.5.4.16). Catalysed by GTP cyclohydrolase IA: folE.
3) 2,5-Diaminopyrimidine nucleoside triphosphate <=> 2,5-Diamino-6-(5'-triphosphoryl-3',4'-trihydroxy-2'-oxopentyl)-amino-4-oxopyrimidine (R05048, EC 3.5.4.16). Catalysed by GTP cyclohydrolase IA: folE.
4) 2,5-Diamino-6-(5'-triphosphoryl-3',4'-trihydroxy-2'-oxopentyl)-amino-4-oxopyrimidine => 7,8-Dihydroneopterin 3'-triphosphate. 7,8-Dihydroneopterin 3'-triphosphate + H2O <=> 2,5-Diamino-6-(5'-triphosphoryl-3',4'-trihydroxy-2'-oxopentyl)-amino-4-oxopyrimidine (R04639, EC 3.5.4.16). Catalysed by GTP cyclohydrolase IA: folE.
5) 7,8-Dihydroneopterin 3'-triphosphate => Dihydroneopterin phosphate. Reaction R04638. No gene is listed for this step.
6) Dihydroneopterin phosphate => 7,8-Dihydroneopterin. Reaction R04621. No gene is listed for this step.
  Alternative to steps 5-6: 7,8-Dihydroneopterin 3'-triphosphate => 7,8-Dihydroneopterin. 7,8-Dihydroneopterin 3'-triphosphate + 3 H2O <=> 7,8-Dihydroneopterin + 3 Orthophosphate (R04620, EC 3.1.3.1). Catalysed by alkaline phosphatase: CXX93_00775; alkaline phosphatase D: CXX93_00955.
7) 7,8-Dihydroneopterin => 6-(Hydroxymethyl)-7,8-dihydropterin. 7,8-Dihydroneopterin <=> Glycolaldehyde + 6-(Hydroxymethyl)-7,8-dihydropterin (R03504, EC 4.1.2.25). Catalysed by 7,8-dihydroneopterin aldolase/epimerase/oxygenase: folB (CXX93_05810).
8) 6-(Hydroxymethyl)-7,8-dihydropterin => 6-Hydroxymethyl-7,8-dihydropterin diphosphate. ATP + 6-(Hydroxymethyl)-7,8-dihydropterin <=> AMP + 6-Hydroxymethyl-7,8-dihydropterin diphosphate (R03503, EC 2.7.6.3). Catalysed by 2-amino-4-hydroxy-6-hydroxymethyldihydropteridine diphosphokinase: folK (CXX93_05815).
9) From the product of step 7: 6-(Hydroxymethyl)-7,8-dihydropterin => Dihydropteroate. 6-(Hydroxymethyl)-7,8-dihydropterin + 4-Aminobenzoate <=> Dihydropteroate + H2O (R03066, EC 2.5.1.15). Catalysed by dihydropteroate synthase: folP (CXX93_05805), folP (CXX93_08465).
10) From the product of step 8: 6-Hydroxymethyl-7,8-dihydropterin diphosphate => Dihydropteroate. 6-Hydroxymethyl-7,8-dihydropterin diphosphate + 4-Aminobenzoate <=> Diphosphate + Dihydropteroate (R03067, EC 2.5.1.15). Catalysed by dihydropteroate synthase: folP.
11) Dihydropteroate => Dihydrofolate. ATP + Dihydropteroate + L-Glutamate <=> ADP + Orthophosphate + Dihydrofolate (R02237, EC 6.3.2.12, 6.3.2.17). Catalysed by dihydrofolate synthase / folylpolyglutamate synthase: CXX93_14570.
12) Dihydrofolate <=> Tetrahydrofolate. Tetrahydrofolate + NAD+ <=> Dihydrofolate + NADH + H+ (R00936, EC 1.5.1.3). Catalysed by dihydrofolate reductase: CXX93_14000. Alternatively: Tetrahydrofolate + NADP+ <=> Dihydrofolate + NADPH + H+ (R00939, EC 1.5.1.3). Catalysed by dihydrofolate reductase: CXX93_14000.

[Pyrimidine ribonucleotide biosynthesis, UMP => UDP/UTP,CDP/CTP (module M00052, complete in this genome)]
1) UMP <=> UDP. ATP + UMP <=> ADP + UDP (R00158, EC 2.7.4.22). Catalysed by uridylate kinase: CXX93_14285.
2) UDP <=> UTP. ATP + UDP <=> ADP + UTP (R00156, EC 2.7.4.6). Catalysed by nucleoside-diphosphate kinase: CXX93_14555.
3) UTP => CTP. ATP + UTP + Ammonia <=> ADP + Orthophosphate + CTP (R00571, EC 6.3.4.2). Catalysed by CTP synthase: CXX93_11595. Alternatively: ATP + UTP + L-Glutamine + H2O <=> ADP + Orthophosphate + CTP + L-Glutamate (R00573, EC 6.3.4.2). Catalysed by CTP synthase: CXX93_11595.
4) CTP <=> CDP. ATP + CDP <=> ADP + CTP (R00570, EC 2.7.4.6). Catalysed by nucleoside-diphosphate kinase: CXX93_14555.

[NAD biosynthesis, aspartate => quinolinate => NAD (module M00115, complete in this genome)]
1) L-Aspartate => Iminoaspartate. L-Aspartate + Oxygen <=> Iminoaspartate + Hydrogen peroxide (R00481, EC 1.4.3.16). Catalysed by L-aspartate oxidase: nadB (CXX93_03755).
2) Iminoaspartate => Quinolinate. Quinolinate + 2 H2O + Orthophosphate <=> Iminoaspartate + Glycerone phosphate (R04292, EC 2.5.1.72). Catalysed by quinolinate synthase: CXX93_11075.
3) Quinolinate => Nicotinate D-ribonucleotide. Nicotinate D-ribonucleotide + Diphosphate + CO2 <=> Quinolinate + 5-Phospho-alpha-D-ribose 1-diphosphate (R03348, EC 2.4.2.19). Catalysed by nicotinate-nucleotide pyrophosphorylase (carboxylating): CXX93_11080.
4) Nicotinate D-ribonucleotide => Deamino-NAD+. ATP + Nicotinate D-ribonucleotide <=> Diphosphate + Deamino-NAD+ (R03005, EC 2.7.7.18). Catalysed by nicotinate-nucleotide adenylyltransferase: CXX93_09065.
5) Deamino-NAD+ => NAD+. ATP + Deamino-NAD+ + L-Glutamine + H2O <=> AMP + Diphosphate + NAD+ + L-Glutamate (R00257, EC 6.3.5.1). Catalysed by NAD+ synthase (glutamine-hydrolysing): CXX93_18380.

[Biotin biosynthesis, pimeloyl-ACP/CoA => biotin (module M00123, complete in this genome)]
1) Pimeloyl-[acyl-carrier protein] => 8-Amino-7-oxononanoate. Pimeloyl-[acyl-carrier protein] + L-Alanine <=> 8-Amino-7-oxononanoate + Acyl-carrier protein + CO2 (R10124, EC 2.3.1.47). Catalysed by 8-amino-7-oxononanoate synthase: CXX93_11040.
2) New starting compound: Pimeloyl-CoA => 8-Amino-7-oxononanoate. Pimeloyl-CoA + L-Alanine <=> 8-Amino-7-oxononanoate + CoA + CO2 (R03210, EC 2.3.1.47). Catalysed by 8-amino-7-oxononanoate synthase: CXX93_11040.
3) 8-Amino-7-oxononanoate => 7,8-Diaminononanoate. S-Adenosyl-L-methionine + 8-Amino-7-oxononanoate <=> S-Adenosyl-4-methylthio-2-oxobutanoate + 7,8-Diaminononanoate (R03231, EC 2.6.1.62). Catalysed by adenosylmethionine---8-amino-7-oxononanoate aminotransferase: CXX93_11035.
4) 7,8-Diaminononanoate => Dethiobiotin. ATP + 7,8-Diaminononanoate + CO2 <=> ADP + Orthophosphate + Dethiobiotin (R03182, EC 6.3.3.3). Catalysed by dethiobiotin synthetase: CXX93_11045.
5) Dethiobiotin => Biotin. Dethiobiotin + Sulfur donor + 2 S-Adenosyl-L-methionine + 2 e- + 2 H+ <=> Biotin + 2 L-Methionine + 2 5'-Deoxyadenosine (R01078, EC 2.8.1.6). Catalysed by biotin synthase: CXX93_11050.

[Adenine ribonucleotide biosynthesis, IMP => ADP,ATP (module M00049, complete in this genome)]
1) IMP => N6-(1,2-Dicarboxyethyl)-AMP. GTP + IMP + L-Aspartate <=> GDP + Orthophosphate + N6-(1,2-Dicarboxyethyl)-AMP (R01135, EC 6.3.4.4). Catalysed by adenylosuccinate synthase: CXX93_05665.
2) N6-(1,2-Dicarboxyethyl)-AMP => AMP. N6-(1,2-Dicarboxyethyl)-AMP <=> Fumarate + AMP (R01083, EC 4.3.2.2). Catalysed by adenylosuccinate lyase: CXX93_06205.
3) AMP => ADP. ATP + AMP <=> 2 ADP (R00127, EC 2.7.4.3). Catalysed by adenylate kinase: CXX93_07345.
4) ADP => ATP. ATP + NDP <=> ADP + Nucleoside triphosphate (R00331, EC 2.7.4.6). Catalysed by nucleoside-diphosphate kinase: CXX93_14555.

[Lipoic acid biosynthesis, plants and bacteria, octanoyl-ACP => dihydrolipoyl-E2/H (module M00881, complete in this genome)]
1) Octanoyl-[acp] => [Lipoyl-carrier protein E2]-N6-octanoyl-L-lysine. Reaction R12427. No gene is listed for this step.
2) [Lipoyl-carrier protein E2]-N6-octanoyl-L-lysine => Enzyme N6-(dihydrolipoyl)lysine. [Lipoyl-carrier protein E2]-N6-octanoyl-L-lysine + [Fe-S] cluster scaffold protein carrying a [4Fe-4S]2+ cluster + 2 S-Adenosyl-L-methionine + 2 Reduced [2Fe-2S] ferredoxin + 8 H+ <=> Enzyme N6-(dihydrolipoyl)lysine + [Fe-S] cluster scaffold protein + 2 Hydrogen sulfide + 4 Fe2+ + 2 L-Methionine + 2 5'-Deoxyadenosine + 2 Oxidized [2Fe-2S] ferredoxin (R12423, EC 2.8.1.8). Catalysed by lipoyl synthase: lipA (CXX93_10565).
3) From the substrate of step 1: Octanoyl-[acp] => [Glycine cleavage system H]-N6-octanoyl-L-lysine. Reaction R12428. No gene is listed for this step.
4) [Glycine cleavage system H]-N6-octanoyl-L-lysine => Dihydrolipoylprotein. [Glycine cleavage system H]-N6-octanoyl-L-lysine + [Fe-S] cluster scaffold protein carrying a [4Fe-4S]2+ cluster + 2 S-Adenosyl-L-methionine + 2 Reduced [2Fe-2S] ferredoxin + 8 H+ <=> Dihydrolipoylprotein + [Fe-S] cluster scaffold protein + 2 Hydrogen sulfide + 4 Fe2+ + 2 L-Methionine + 2 5'-Deoxyadenosine + 2 Oxidized [2Fe-2S] ferredoxin (R12424, EC 2.8.1.8). Catalysed by lipoyl synthase: lipA.

[Heme biosynthesis, plants and bacteria, glutamate => heme (module M00121, partly present)]
1) L-Glutamate => L-Glutamyl-tRNA(Glu). tRNA(Glu) + L-Glutamate + ATP <=> L-Glutamyl-tRNA(Glu) + Diphosphate + AMP (R05578, EC 6.1.1.17). Catalysed by glutamyl-tRNA synthetase: CXX93_04150, CXX93_08900.
2) L-Glutamyl-tRNA(Glu) => (S)-4-Amino-5-oxopentanoate. Reaction R04109 (CXX93_00140), as in step 1 of module M00926.
3) (S)-4-Amino-5-oxopentanoate => 5-Aminolevulinate. Reaction R02272 (hemL), as in step 2 of module M00926.
4) 5-Aminolevulinate => Porphobilinogen. Reaction R00036 (CXX93_00125), as in step 3 of module M00926.
5) Porphobilinogen => Hydroxymethylbilane. Reaction R00084 (CXX93_00135), as in step 4 of module M00926.
6) Hydroxymethylbilane => Uroporphyrinogen III. Reaction R03165 (CXX93_14815, CXX93_00130), as in step 5 of module M00926.
7) Uroporphyrinogen III => Coproporphyrinogen III. Reaction R03197 (CXX93_13455), as in step 6 of module M00926.
8) Coproporphyrinogen III => Protoporphyrinogen IX. Reaction R03220 or R06895. No gene is listed for this step.
9) Protoporphyrinogen IX => Protoporphyrin. Protoporphyrinogen IX + 3 Oxygen <=> Protoporphyrin + 3 Hydrogen peroxide (R03222, EC 1.3.3.4). Catalysed by protoporphyrinogen/coproporphyrinogen III oxidase: hemG.
10) Protoporphyrin => Heme. Protoporphyrin + Fe2+ <=> Heme + 2 H+ (R00310, EC 4.98.1.1). Catalysed by protoporphyrin/coproporphyrin ferrochelatase: CXX93_12695.

[Cobalamin biosynthesis, aerobic, uroporphyrinogen III => precorrin 2 => cobyrinate a,c-diamide (module M00925, partly present)]
1) Uroporphyrinogen III => Precorrin 2. Reaction R03194 (cobA, CXX93_00130), as in step 6 of module M00846.
2) Precorrin 2 => Precorrin 3A. S-Adenosyl-L-methionine + Precorrin 2 <=> S-Adenosyl-L-homocysteine + Precorrin 3A + H+ (R03948, EC 2.1.1.130). Catalysed by precorrin-2 C20-methyltransferase / precorrin-3B C17-methyltransferase: CXX93_12420.
3) Precorrin 3A => Precorrin 3B. Precorrin 3A + Oxygen + NADH + H+ <=> Precorrin 3B + NAD+ + H2O (R05217, EC 1.14.13.83). Catalysed by precorrin-3B synthase: cobG (CXX93_12410).
4) Precorrin 3B => Precorrin 4. S-Adenosyl-L-methionine + Precorrin 3B <=> S-Adenosyl-L-homocysteine + Precorrin 4 (R05180, EC 2.1.1.131). Catalysed by precorrin-2 C20-methyltransferase / precorrin-3B C17-methyltransferase: CXX93_12420.
5) Precorrin 4 => Precorrin 5. S-Adenosyl-L-methionine + Precorrin 4 <=> S-Adenosyl-L-homocysteine + Precorrin 5 (R05181, EC 2.1.1.133). Catalysed by precorrin-4/cobalt-precorrin-4 C11-methyltransferase: cobM (CXX93_12430).
6) Precorrin 5 => Precorrin 6X. Precorrin 6X + Acetate + S-Adenosyl-L-homocysteine <=> Precorrin 5 + S-Adenosyl-L-methionine + H2O (R05219, EC 2.1.1.152). Catalysed by precorrin-6A synthase: CXX93_18040.
7) Precorrin 6X => Precorrin 6Y. Reaction R05150. No gene is listed for this step.
8) Precorrin 6Y => Precorrin 8X. 2 S-Adenosyl-L-methionine + Precorrin 6Y <=> 2 S-Adenosyl-L-homocysteine + Precorrin 8X + CO2 (R05149, EC 2.1.1.132). Catalysed by precorrin-6B C5,15-methyltransferase / cobalt-precorrin-6B C5,C15-methyltransferase: CXX93_12435.
9) Precorrin 8X <=> Hydrogenobyrinate (R05177, EC 5.4.99.61). Catalysed by precorrin-8X/cobalt-precorrin-8 methylmutase: CXX93_12415.
10) Hydrogenobyrinate => Hydrogenobyrinate a,c diamide. Hydrogenobyrinate + 2 L-Glutamine + 2 ATP + 2 H2O <=> Hydrogenobyrinate a,c diamide + 2 Orthophosphate + 2 L-Glutamate + 2 ADP (R05224, EC 6.3.5.9). Catalysed by cobyrinic acid a,c-diamide synthase: CXX93_14175.
11) Hydrogenobyrinate a,c diamide => Cob(II)yrinate a,c diamide. Reaction R05227. No gene is listed for this step.

[Riboflavin biosynthesis, plants and bacteria, GTP => riboflavin/FMN/FAD (module M00125, partly present)]
1) GTP => 2,5-Diamino-6-(5-phospho-D-ribosylamino)pyrimidin-4(3H)-one. GTP + 4 H2O <=> Formate + 2,5-Diamino-6-(5-phospho-D-ribosylamino)pyrimidin-4(3H)-one + 2 Orthophosphate (R00425, EC 3.5.4.25). Catalysed by 3,4-dihydroxy 2-butanone 4-phosphate synthase / GTP cyclohydrolase II: CXX93_12995.
2) 2,5-Diamino-6-(5-phospho-D-ribosylamino)pyrimidin-4(3H)-one => 5-Amino-6-(5'-phosphoribosylamino)uracil. 2,5-Diamino-6-(5-phospho-D-ribosylamino)pyrimidin-4(3H)-one + H2O <=> 5-Amino-6-(5'-phosphoribosylamino)uracil + Ammonia (R03459, EC 3.5.4.26). Catalysed by diaminohydroxyphosphoribosylaminopyrimidine deaminase / 5-amino-6-(5-phosphoribosylamino)uracil reductase: ribD (CXX93_13005).
3) 5-Amino-6-(5'-phosphoribosylamino)uracil => 5-Amino-6-(5'-phospho-D-ribitylamino)uracil. 5-Amino-6-(5'-phospho-D-ribitylamino)uracil + NADP+ <=> 5-Amino-6-(5'-phosphoribosylamino)uracil + NADPH + H+ (R03458, EC 1.1.1.193). Catalysed by diaminohydroxyphosphoribosylaminopyrimidine deaminase / 5-amino-6-(5-phosphoribosylamino)uracil reductase: ribD.
4) 5-Amino-6-(5'-phospho-D-ribitylamino)uracil => 5-Amino-6-(1-D-ribitylamino)uracil. Reaction R07280. No gene is listed for this step.
5) New starting compound: D-Ribulose 5-phosphate => L-3,4-Dihydroxybutan-2-one 4-phosphate. D-Ribulose 5-phosphate <=> L-3,4-Dihydroxybutan-2-one 4-phosphate + Formate (R07281, EC 4.1.99.12). Catalysed by 3,4-dihydroxy 2-butanone 4-phosphate synthase / GTP cyclohydrolase II: CXX93_12995.
6) 5-Amino-6-(1-D-ribitylamino)uracil + L-3,4-Dihydroxybutan-2-one 4-phosphate => 6,7-Dimethyl-8-(D-ribityl)lumazine. 5-Amino-6-(1-D-ribitylamino)uracil + L-3,4-Dihydroxybutan-2-one 4-phosphate <=> 6,7-Dimethyl-8-(D-ribityl)lumazine + 2 H2O + Orthophosphate (R04457, EC 2.5.1.78). Catalysed by 6,7-dimethyl-8-ribityllumazine synthase: CXX93_12990.
7) 6,7-Dimethyl-8-(D-ribityl)lumazine => Riboflavin. 2 6,7-Dimethyl-8-(D-ribityl)lumazine <=> Riboflavin + 5-Amino-6-(1-D-ribitylamino)uracil (R00066, EC 2.5.1.9). Catalysed by riboflavin synthase: CXX93_13000.
8) Riboflavin => FMN. ATP + Riboflavin <=> ADP + FMN (R00549, EC 2.7.1.26). Catalysed by riboflavin kinase / FMN adenylyltransferase: CXX93_14055.
9) FMN => FAD. ATP + FMN <=> Diphosphate + FAD (R00161, EC 2.7.7.2). Catalysed by riboflavin kinase / FMN adenylyltransferase: CXX93_14055.

[Cobalamin biosynthesis, cobyrinate a,c-diamide => cobalamin (module M00122, partly present)]
1) Cob(II)yrinate a,c diamide => Adenosyl cobyrinate a,c diamide. 2 ATP + 2 Cob(II)yrinate a,c diamide + [Reduced NADPH---hemoprotein reductase] <=> 2 Triphosphate + 2 Adenosyl cobyrinate a,c diamide + [Oxidized NADPH---hemoprotein reductase] (R12184, EC 2.5.1.17). Catalysed by cob(I)alamin adenosyltransferase: CXX93_15375.
2) Adenosyl cobyrinate a,c diamide => Adenosyl cobyrinate hexaamide. Adenosyl cobyrinate a,c diamide + 4 L-Glutamine + 4 ATP + 4 H2O <=> Adenosyl cobyrinate hexaamide + 4 L-Glutamate + 4 Orthophosphate + 4 ADP (R05225, EC 6.3.5.10). Catalysed by adenosylcobyric acid synthase: CXX93_14205.
3) Adenosyl cobyrinate hexaamide => Adenosyl cobinamide. ATP + Adenosyl cobyrinate hexaamide + (R)-1-Aminopropan-2-ol <=> ADP + Orthophosphate + Adenosyl cobinamide (R07302, EC 6.3.1.10). Catalysed by adenosylcobinamide-phosphate synthase: CXX93_10390.
4) Adenosyl cobinamide => Adenosyl cobinamide phosphate. Reaction R05221 or R06558. No gene is listed for this step.
  Alternative to steps 3-4: Adenosyl cobyrinate hexaamide => Adenosyl cobinamide phosphate. Adenosyl cobyrinate hexaamide + D-1-Aminopropan-2-ol O-phosphate + ATP <=> Adenosyl cobinamide phosphate + ADP + Orthophosphate (R06529, EC 6.3.1.10). Catalysed by adenosylcobinamide-phosphate synthase: CXX93_10390.
5) Adenosyl cobinamide phosphate => Adenosine-GDP-cobinamide. Reaction R05222. No gene is listed for this step.
6) New starting compound: Dimethylbenzimidazole => N1-(5-Phospho-alpha-D-ribosyl)-5,6-dimethylbenzimidazole. Nicotinate D-ribonucleotide + Dimethylbenzimidazole <=> Nicotinate + N1-(5-Phospho-alpha-D-ribosyl)-5,6-dimethylbenzimidazole + H+ (R04148, EC 2.4.2.21). Catalysed by nicotinate-nucleotide--dimethylbenzimidazole phosphoribosyltransferase: cobT (CXX93_10605).
7) N1-(5-Phospho-alpha-D-ribosyl)-5,6-dimethylbenzimidazole => alpha-Ribazole. N1-(5-Phospho-alpha-D-ribosyl)-5,6-dimethylbenzimidazole + H2O <=> alpha-Ribazole + Orthophosphate (R04594, EC 3.1.3.73). Catalysed by ribonuclease H / adenosylcobalamin/alpha-ribazole phosphatase: CXX93_10420.
8) Adenosine-GDP-cobinamide + alpha-Ribazole => Cobamide coenzyme. Cobamide coenzyme + GMP <=> Adenosine-GDP-cobinamide + alpha-Ribazole (R05223, EC 2.7.8.26). Catalysed by adenosylcobinamide-GDP ribazoletransferase: CXX93_10600.

[De novo pyrimidine biosynthesis, glutamine (+ PRPP) => UMP (module M00051, partly present)]
1) L-Glutamine => Carbamoyl phosphate. 2 ATP + L-Glutamine + HCO3- + H2O <=> 2 ADP + Orthophosphate + L-Glutamate + Carbamoyl phosphate (R00575, EC 6.3.5.5). Catalysed by carbamoyl-phosphate synthase large subunit: carB (CXX93_13065); carbamoyl-phosphate synthase small subunit: CXX93_13070.
2) Carbamoyl phosphate => N-Carbamoyl-L-aspartate. Carbamoyl phosphate + L-Aspartate <=> Orthophosphate + N-Carbamoyl-L-aspartate (R01397, EC 2.1.3.2). Catalysed by aspartate carbamoyltransferase catalytic subunit: CXX93_13085.
